One subsystem of Lactobacillus curieae CCTCC M 2011381 (Tjmoutinho/Lactobacillus), a genome-scale metabolic model of Lentilactobacillus curieae: 19 reactions and 27 genes.
The model file names no subsystems; reactions are grouped by the subsystem or pathway that their identifiers have in BiGG, VMH, KEGG or MetaCyc, so a group may be only a fragment of its pathway.

1. ITP:oxaloacetate carboxy-lyase (adding ITP; phosphoenolpyruvate-forming), EC 4.1.1.32
   Oxaloacetate + ITP ⇌ CO2 + Phosphoenolpyruvate + IDP  (cytosol)
   Genes: 1138822_._4_._peg_._1068

2. ATP:pyruvate 2-O-phosphotransferase, EC 2.7.1.40
   ATP + Pyruvate ⇌ ADP + Phosphoenolpyruvate + H+  (cytosol)
   Genes: 1138822_._4_._peg_._965

3. 2-phospho-D-glycerate hydro-lyase (phosphoenolpyruvate-forming), EC 4.2.1.11
   2-Phospho-D-glycerate ⇌ H2O + Phosphoenolpyruvate  (cytosol)
   Genes: 1138822_._4_._peg_._1227

4. D-Glyceraldehyde-3-phosphate:NAD+ oxidoreductase(phosphorylating), EC 1.2.1.12, 1.2.1.59
   NAD + Phosphate + Glyceraldehyde3-phosphate ⇌ NADH + H+ + 1,3-Bisphospho-D-glycerate  (cytosol)
   Genes: 1138822_._4_._peg_._1230

5. ATP:3-phospho-D-glycerate 1-phosphotransferase, EC 2.7.2.3
   ATP + 3-Phosphoglycerate ⇌ ADP + 1,3-Bisphospho-D-glycerate  (cytosol)
   Genes: 1138822_._4_._peg_._1229

6. GTP:oxaloacetate carboxy-lyase (adding GTP;phosphoenolpyruvate-forming), EC 4.1.1.32
   Oxaloacetate + GTP → CO2 + GDP + Phosphoenolpyruvate  (cytosol)
   Genes: 1138822_._4_._peg_._1068

7. (S)-Lactate:NAD+ oxidoreductase, EC 1.1.1.27
   NAD + L-Lactate ⇌ NADH + Pyruvate + H+  (cytosol)
   Genes: (1138822_._4_._peg_._1943 or 1138822_._4_._peg_._529) or (1138822_._4_._peg_._1943 or 1138822_._4_._peg_._529)

8. pyruvate:thiamin diphosphate acetaldehydetransferase (decarboxylating), EC 1.2.4.1, 2.2.1.6, 4.1.1.1
   Pyruvate + TPP + H+ → CO2 + 2-Hydroxyethyl-ThPP  (cytosol)
   Genes: 1138822_._4_._peg_._26 or (1138822_._4_._peg_._1866 and 1138822_._4_._peg_._1867)

9. 2-(alpha-Hydroxyethyl)thiamine diphosphate:lipoamide, EC 1.2.4.1
   Lipoamide + 2-Hydroxyethyl-ThPP ⇌ TPP + S-Acetyldihydrolipoamide  (cytosol)
   Genes: 1138822_._4_._peg_._1866 and 1138822_._4_._peg_._1867

10. acetyl-CoA:enzyme N6-(dihydrolipoyl)lysine S-acetyltransferase, EC 2.3.1.12
   Acetyl-CoA + Dihydrolipoamide ⇌ CoA + S-Acetyldihydrolipoamide  (cytosol)
   Genes: 1138822_._4_._peg_._1865

11. D-glyceraldehyde-3-phosphate aldose-ketose-isomerase, EC 5.3.1.1
   Glyceraldehyde3-phosphate ⇌ Glycerone-phosphate  (cytosol)
   Genes: 1138822_._4_._peg_._1228

12. D-Glucose-1-phosphate:D-glucose-1-phosphate 6-phosphotransferase, EC 2.7.1.41
   2 H+ + 2 Glucose-1-phosphate ⇌ D-Glucose + alpha-D-glucose-1,6-biphosphate  (cytosol)
   Genes: 1138822_._4_._peg_._334 or 1138822_._4_._peg_._378

13. D-glucose 1-epimerase, EC 5.1.3.3
   D-Glucose ⇌ beta-D-Glucose  (cytosol)
   Genes: 1138822_._4_._peg_._1406

14. ATP:beta-D-glucose 6-phosphotransferase, EC 2.7.1.1, 2.7.1.2
   ATP + beta-D-Glucose ⇌ ADP + H+ + beta-D-Glucose 6-phosphate  (cytosol)
   Genes: 1138822_._4_._peg_._1098

15. beta-D-Glucose 6-phosphate ketol-isomerase, EC 5.3.1.9
   beta-D-Glucose 6-phosphate ⇌ D-fructose-6-phosphate  (cytosol)
   Genes: 1138822_._4_._peg_._784 or 1138822_._4_._peg_._95

16. alpha-D-Glucose 6-phosphate ketol-isomerase, EC 5.1.3.15, 5.3.1.9
   D-glucose-6-phosphate ⇌ beta-D-Glucose 6-phosphate  (cytosol)
   Genes: 1138822_._4_._peg_._784 or 1138822_._4_._peg_._95

17. 2-Phospho-D-glycerate 2,3-phosphomutase, EC 5.4.2.1, 5.4.2.11, 5.4.2.12
   2-Phospho-D-glycerate ⇌ 3-Phosphoglycerate  (cytosol)
   Genes: 1138822_._4_._peg_._105 or 1138822_._4_._peg_._1309

18. Ethanol:NAD+ oxidoreductase, EC 1.1.1.1, 1.1.1.71
   NAD + Ethanol ⇌ NADH + H+ + Acetaldehyde  (cytosol)
   Genes: (1138822_._4_._peg_._1117 or 1138822_._4_._peg_._1371 or 1138822_._4_._peg_._1398 or 1138822_._4_._peg_._1541 or 1138822_._4_._peg_._699) or (1138822_._4_._peg_._1117 or 1138822_._4_._peg_._1371 or 1138822_._4_._peg_._1398 or 1138822_._4_._peg_._1541 or 1138822_._4_._peg_._699)

19. alpha-D-Glucose 1-phosphate 1,6-phosphomutase, EC 5.4.2.2, 5.4.2.5
   Glucose-1-phosphate ⇌ D-glucose-6-phosphate  (cytosol)
   Genes: 1138822_._4_._peg_._1418 or 1138822_._4_._peg_._1181

Subsystem: Glycolysis / Gluconeogenesis